modelKMX_HSA (edkerk/pcSecYeastSpecies): Transport (part 20 of 101)
Organism: an organism or community that the file does not name
21474 reactions and 269 genes.
The model file names no subsystems; reactions are grouped by the subsystem or pathway that their identifiers have in BiGG, VMH, KEGG or MetaCyc, so a group may be only a fragment of its pathway.

- alpha-D-glucosamine 6-phosphate [extracellular] ⇌ alpha-D-glucosamine 6-phosphate [cytoplasm]. diffusion: alpha-D-glucosamine 6-phosphate[e]<=>[c], no gene assigned.
- ammonium [extracellular] → ammonium [cytoplasm]. diffusion: ammonium [e]<=>[c], encoded by KLMA_20009.
- ammonium [cytoplasm] → ammonium [extracellular]. diffusion: ammonium [e]<=>[c], encoded by KLMA_20009.
- ammonium [extracellular] → ammonium [cytoplasm]. diffusion: ammonium [e]<=>[c], encoded by KLMA_20099.
- ammonium [cytoplasm] → ammonium [extracellular]. diffusion: ammonium [e]<=>[c], encoded by KLMA_20099.
- ammonium [extracellular] → ammonium [cytoplasm]. diffusion: ammonium [e]<=>[c], encoded by KLMA_70455.
- ammonium [cytoplasm] → ammonium [extracellular]. diffusion: ammonium [e]<=>[c], encoded by KLMA_70455.
- ammonium [extracellular] → ammonium [cytoplasm]. diffusion: ammonium [e]<=>[c], encoded by KLMA_20586.
- ammonium [cytoplasm] → ammonium [extracellular]. diffusion: ammonium [e]<=>[c], encoded by KLMA_20586.
- ammonium [extracellular] → ammonium [cytoplasm]. diffusion: ammonium [e]<=>[c], encoded by KLMA_20587.
- ammonium [cytoplasm] → ammonium [extracellular]. diffusion: ammonium [e]<=>[c], encoded by KLMA_20587.
- ammonium [extracellular] → ammonium [cytoplasm]. diffusion: ammonium [e]<=>[c], encoded by KLMA_20766.
- ammonium [cytoplasm] → ammonium [extracellular]. diffusion: ammonium [e]<=>[c], encoded by KLMA_20766.
- ammonium [extracellular] → ammonium [cytoplasm]. diffusion: ammonium [e]<=>[c], encoded by KLMA_70289.
- ammonium [cytoplasm] → ammonium [extracellular]. diffusion: ammonium [e]<=>[c], encoded by KLMA_70289.
- ammonium [mitochondrion] ⇌ ammonium [cytoplasm]. diffusion: ammonium [m]<=>[c], no gene assigned.
- ATP [extracellular] → ATP [cytoplasm]. diffusion: ATP [e]<=>[c], encoded by KLMA_30234.
- ATP [cytoplasm] → ATP [extracellular]. diffusion: ATP [e]<=>[c], encoded by KLMA_30234.
- ATP [extracellular] → ATP [cytoplasm]. diffusion: ATP [e]<=>[c], encoded by KLMA_20691.
- ATP [cytoplasm] → ATP [extracellular]. diffusion: ATP [e]<=>[c], encoded by KLMA_20691.
- ATP [extracellular] → ATP [cytoplasm]. diffusion: ATP [e]<=>[c], encoded by KLMA_60040.
- ATP [cytoplasm] → ATP [extracellular]. diffusion: ATP [e]<=>[c], encoded by KLMA_60040.
- ATP [extracellular] → ATP [cytoplasm]. diffusion: ATP [e]<=>[c], encoded by KLMA_20459.
- ATP [cytoplasm] → ATP [extracellular]. diffusion: ATP [e]<=>[c], encoded by KLMA_20459.
- ATP [extracellular] → ATP [cytoplasm]. diffusion: ATP [e]<=>[c], encoded by KLMA_80367.
- ATP [cytoplasm] → ATP [extracellular]. diffusion: ATP [e]<=>[c], encoded by KLMA_80367.
- ATP [extracellular] → ATP [cytoplasm]. diffusion: ATP [e]<=>[c], encoded by KLMA_50592.
- ATP [cytoplasm] → ATP [extracellular]. diffusion: ATP [e]<=>[c], encoded by KLMA_50592.
- ATP [extracellular] → ATP [cytoplasm]. diffusion: ATP [e]<=>[c], encoded by KLMA_10712.
- ATP [cytoplasm] → ATP [extracellular]. diffusion: ATP [e]<=>[c], encoded by KLMA_10712.
- ATP [extracellular] → ATP [cytoplasm]. diffusion: ATP [e]<=>[c], encoded by KLMA_50274.
- ATP [cytoplasm] → ATP [extracellular]. diffusion: ATP [e]<=>[c], encoded by KLMA_50274.
- beta-alanine [extracellular] → beta-alanine [cytoplasm]. diffusion: beta-alanine [e]=>[c], encoded by KLMA_40152.
- beta-alanine [extracellular] → beta-alanine [cytoplasm]. diffusion: beta-alanine [e]=>[c], encoded by KLMA_10689.
- beta-alanine [extracellular] → beta-alanine [cytoplasm]. diffusion: beta-alanine [e]=>[c], encoded by KLMA_50112.
- beta-alanine [extracellular] → beta-alanine [cytoplasm]. diffusion: beta-alanine [e]=>[c], encoded by KLMA_70218.
- beta-alanine [extracellular] → beta-alanine [cytoplasm]. diffusion: beta-alanine [e]=>[c], encoded by KLMA_10527.
- beta-alanine [extracellular] → beta-alanine [cytoplasm]. diffusion: beta-alanine [e]=>[c], encoded by KLMA_80235.
- bicarbonate [mitochondrion] → bicarbonate [cytoplasm]. diffusion: bicarbonate [m]=>[c], encoded by KLMA_30208.
- bicarbonate [cytoplasm] + sulphate [extracellular] → sulphate [cytoplasm] + bicarbonate [extracellular]. antiport: bicarbonate, sulphate [c]<=>[e], encoded by KLMA_70436.
- sulphate [cytoplasm] + bicarbonate [extracellular] → bicarbonate [cytoplasm] + sulphate [extracellular]. antiport: bicarbonate, sulphate [c]<=>[e], encoded by KLMA_70436.
- bicarbonate [cytoplasm] + sulphate [extracellular] → sulphate [cytoplasm] + bicarbonate [extracellular]. antiport: bicarbonate, sulphate [c]<=>[e], encoded by KLMA_40147.
- sulphate [cytoplasm] + bicarbonate [extracellular] → bicarbonate [cytoplasm] + sulphate [extracellular]. antiport: bicarbonate, sulphate [c]<=>[e], encoded by KLMA_40147.
- bicarbonate [cytoplasm] → bicarbonate [extracellular]. diffusion: bicarbonate [e]<=>[c], encoded by KLMA_20691.
- bicarbonate [extracellular] → bicarbonate [cytoplasm]. diffusion: bicarbonate [e]<=>[c], encoded by KLMA_20691.
- bicarbonate [cytoplasm] → bicarbonate [extracellular]. diffusion: bicarbonate [e]<=>[c], encoded by KLMA_60040.
- bicarbonate [extracellular] → bicarbonate [cytoplasm]. diffusion: bicarbonate [e]<=>[c], encoded by KLMA_60040.
- bicarbonate [cytoplasm] → bicarbonate [extracellular]. diffusion: bicarbonate [e]<=>[c], encoded by KLMA_20459.
- bicarbonate [extracellular] → bicarbonate [cytoplasm]. diffusion: bicarbonate [e]<=>[c], encoded by KLMA_20459.
- bicarbonate [cytoplasm] → bicarbonate [extracellular]. diffusion: bicarbonate [e]<=>[c], encoded by KLMA_80367.
- bicarbonate [extracellular] → bicarbonate [cytoplasm]. diffusion: bicarbonate [e]<=>[c], encoded by KLMA_80367.
- bicarbonate [cytoplasm] → bicarbonate [extracellular]. diffusion: bicarbonate [e]<=>[c], encoded by KLMA_50592.
- bicarbonate [extracellular] → bicarbonate [cytoplasm]. diffusion: bicarbonate [e]<=>[c], encoded by KLMA_50592.
- bicarbonate [cytoplasm] → bicarbonate [extracellular]. diffusion: bicarbonate [e]<=>[c], encoded by KLMA_10712.
- bicarbonate [extracellular] → bicarbonate [cytoplasm]. diffusion: bicarbonate [e]<=>[c], encoded by KLMA_10712.
- bicarbonate [cytoplasm] → bicarbonate [extracellular]. diffusion: bicarbonate [e]<=>[c], encoded by KLMA_50274.
- bicarbonate [extracellular] → bicarbonate [cytoplasm]. diffusion: bicarbonate [e]<=>[c], encoded by KLMA_50274.
- H+ [extracellular] + sulphate [extracellular] → H+ [cytoplasm] + sulphate [cytoplasm]. symport: H+, sulphate [e]=>[c], encoded by KLMA_70436.
- sulphate [cytoplasm] + formate [extracellular] → formate [cytoplasm] + sulphate [extracellular]. antiport: formate, sulphate [c]<=>[e], encoded by KLMA_70436.
- formate [cytoplasm] + sulphate [extracellular] → sulphate [cytoplasm] + formate [extracellular]. antiport: formate, sulphate [c]<=>[e], encoded by KLMA_70436.
- sulphate [cytoplasm] + formate [extracellular] → formate [cytoplasm] + sulphate [extracellular]. antiport: formate, sulphate [c]<=>[e], encoded by KLMA_40147.
- formate [cytoplasm] + sulphate [extracellular] → sulphate [cytoplasm] + formate [extracellular]. antiport: formate, sulphate [c]<=>[e], encoded by KLMA_40147.
- formate [extracellular] → formate [cytoplasm]. diffusion: formate [e]<=>[c], encoded by KLMA_20691.
- formate [cytoplasm] → formate [mitochondrion]. diffusion: formate [c]<=>[m], encoded by KLMA_60040.
- formate [mitochondrion] → formate [cytoplasm]. diffusion: formate [c]<=>[m], encoded by KLMA_60040.
- formate [cytoplasm] → formate [extracellular]. diffusion: formate [e]<=>[c], encoded by KLMA_20691.
- formate [extracellular] → formate [cytoplasm]. diffusion: formate [e]<=>[c], encoded by KLMA_60040.
- formate [cytoplasm] → formate [extracellular]. diffusion: formate [e]<=>[c], encoded by KLMA_60040.
- formate [extracellular] → formate [cytoplasm]. diffusion: formate [e]<=>[c], encoded by KLMA_60323.
- formate [cytoplasm] → formate [extracellular]. diffusion: formate [e]<=>[c], encoded by KLMA_60323.
- formate [extracellular] → formate [cytoplasm]. diffusion: formate [e]<=>[c], encoded by KLMA_20423.
- formate [cytoplasm] → formate [extracellular]. diffusion: formate [e]<=>[c], encoded by KLMA_20423.
- formate [extracellular] → formate [cytoplasm]. diffusion: formate [e]<=>[c], encoded by KLMA_20459.
- formate [cytoplasm] → formate [extracellular]. diffusion: formate [e]<=>[c], encoded by KLMA_20459.
- formate [extracellular] → formate [cytoplasm]. diffusion: formate [e]<=>[c], encoded by KLMA_80367.
- formate [cytoplasm] → formate [extracellular]. diffusion: formate [e]<=>[c], encoded by KLMA_80367.
- formate [extracellular] → formate [cytoplasm]. diffusion: formate [e]<=>[c], encoded by KLMA_50592.
- formate [cytoplasm] → formate [extracellular]. diffusion: formate [e]<=>[c], encoded by KLMA_50592.
- formate [extracellular] → formate [cytoplasm]. diffusion: formate [e]<=>[c], encoded by KLMA_10712.
- formate [cytoplasm] → formate [extracellular]. diffusion: formate [e]<=>[c], encoded by KLMA_10712.
- formate [extracellular] → formate [cytoplasm]. diffusion: formate [e]<=>[c], encoded by KLMA_50274.
- formate [cytoplasm] → formate [extracellular]. diffusion: formate [e]<=>[c], encoded by KLMA_50274.
- formate [mitochondrion] → formate [cytoplasm]. diffusion: formate [m]=>[c], encoded by KLMA_30208.
- sulphate [cytoplasm] + H+ [extracellular] → H+ [cytoplasm] + sulphate [extracellular]. antiport: H+ vs sulphate [e]<=>[c], encoded by KLMA_70354.
- H+ [extracellular] + sulphate [extracellular] → H+ [cytoplasm] + sulphate [cytoplasm]. symport: H+, sulphate [e]=>[c], encoded by KLMA_40147.
- sulphate [cytoplasm] + H+ [extracellular] → H+ [cytoplasm] + sulphate [extracellular]. antiport: H+ vs sulphate [e]<=>[c], encoded by KLMA_60531.
- H+ [cytoplasm] + sulphate [extracellular] → sulphate [cytoplasm] + H+ [extracellular]. antiport: H+ vs sulphate [e]<=>[c], encoded by KLMA_70354.
- sulphate [cytoplasm] + H+ [extracellular] → H+ [cytoplasm] + sulphate [extracellular]. antiport: H+ vs sulphate [e]<=>[c], encoded by KLMA_30093.
- H+ [cytoplasm] + sulphate [extracellular] → sulphate [cytoplasm] + H+ [extracellular]. antiport: H+ vs sulphate [e]<=>[c], encoded by KLMA_60531.
- sulphate [cytoplasm] + H+ [extracellular] → H+ [cytoplasm] + sulphate [extracellular]. antiport: H+ vs sulphate [e]<=>[c], encoded by KLMA_20795.
- H+ [cytoplasm] + sulphate [extracellular] → sulphate [cytoplasm] + H+ [extracellular]. antiport: H+ vs sulphate [e]<=>[c], encoded by KLMA_30093.
- sulphate [cytoplasm] + H+ [extracellular] → H+ [cytoplasm] + sulphate [extracellular]. antiport: H+ vs sulphate [e]<=>[c], encoded by KLMA_50433.
- H+ [cytoplasm] + sulphate [extracellular] → sulphate [cytoplasm] + H+ [extracellular]. antiport: H+ vs sulphate [e]<=>[c], encoded by KLMA_20795.
- sulphate [cytoplasm] + H+ [extracellular] → H+ [cytoplasm] + sulphate [extracellular]. antiport: H+ vs sulphate [e]<=>[c], encoded by KLMA_80068.
- H+ [cytoplasm] + sulphate [extracellular] → sulphate [cytoplasm] + H+ [extracellular]. antiport: H+ vs sulphate [e]<=>[c], encoded by KLMA_50433.
- sulphate [cytoplasm] → sulphate [extracellular]. diffusion: sulphate [e]<=>[c], encoded by KLMA_40147.
- H+ [cytoplasm] + sulphate [extracellular] → sulphate [cytoplasm] + H+ [extracellular]. antiport: H+ vs sulphate [e]<=>[c], encoded by KLMA_80068.
- sulphate [cytoplasm] → sulphate [extracellular]. diffusion: sulphate [e]<=>[c], encoded by KLMA_20691.
- sulphate [extracellular] → sulphate [cytoplasm]. diffusion: sulphate [e]<=>[c], encoded by KLMA_40147.
- sulphate [cytoplasm] → sulphate [extracellular]. diffusion: sulphate [e]<=>[c], encoded by KLMA_20368.
- sulphate [extracellular] → sulphate [cytoplasm]. diffusion: sulphate [e]<=>[c], encoded by KLMA_20691.
- sulphate [cytoplasm] → sulphate [extracellular]. diffusion: sulphate [e]<=>[c], encoded by KLMA_20505.
- sulphate [extracellular] → sulphate [cytoplasm]. diffusion: sulphate [e]<=>[c], encoded by KLMA_20368.
- sulphate [cytoplasm] → sulphate [extracellular]. diffusion: sulphate [e]<=>[c], encoded by KLMA_10598.
- sulphate [extracellular] → sulphate [cytoplasm]. diffusion: sulphate [e]<=>[c], encoded by KLMA_20505.
- sulphate [cytoplasm] → sulphate [extracellular]. diffusion: sulphate [e]<=>[c], encoded by KLMA_20459.
- sulphate [extracellular] → sulphate [cytoplasm]. diffusion: sulphate [e]<=>[c], encoded by KLMA_10598.
- sulphate [cytoplasm] → sulphate [extracellular]. diffusion: sulphate [e]<=>[c], encoded by KLMA_80367.
- sulphate [extracellular] → sulphate [cytoplasm]. diffusion: sulphate [e]<=>[c], encoded by KLMA_20459.
- sulphate [cytoplasm] → sulphate [extracellular]. diffusion: sulphate [e]<=>[c], encoded by KLMA_50592.
- sulphate [extracellular] → sulphate [cytoplasm]. diffusion: sulphate [e]<=>[c], encoded by KLMA_80367.
- sulphate [cytoplasm] → sulphate [extracellular]. diffusion: sulphate [e]<=>[c], encoded by KLMA_10712.
- sulphate [extracellular] → sulphate [cytoplasm]. diffusion: sulphate [e]<=>[c], encoded by KLMA_50592.
- sulphate [cytoplasm] → sulphate [extracellular]. diffusion: sulphate [e]<=>[c], encoded by KLMA_50274.
- sulphate [extracellular] → sulphate [cytoplasm]. diffusion: sulphate [e]<=>[c], encoded by KLMA_10712.
- sulphate [extracellular] → sulphate [cytoplasm]. diffusion: sulphate [e]<=>[c], encoded by KLMA_50274.
- butanoyl-CoA [cytoplasm] ⇌ butanoyl-CoA [mitochondrion]. diffusion: butanoyl-CoA [c]<=>[m], no gene assigned.
- butyrate [extracellular] ⇌ butyrate [cytoplasm]. diffusion: butyrate[e]<=>[c], no gene assigned.
- carbon dioxide [extracellular] ⇌ carbon dioxide [cytoplasm]. diffusion: carbon dioxide [e]<=>[c], no gene assigned.
- carbon dioxide [mitochondrion] ⇌ carbon dioxide [cytoplasm]. diffusion: carbon dioxide [m]<=>[c], no gene assigned.
- D-glucosamine [extracellular] → D-glucosamine [cytoplasm]. diffusion: D-glucosamine [e]=>[c], no gene assigned.
- dihydroxyacetone phosphate [cytoplasm] ⇌ dihydroxyacetone phosphate [mitochondrion]. diffusion: dihydroxyacetone phosphate [c]<=>[m], no gene assigned.
- ethyl acetate [cytoplasm] → ethyl acetate [extracellular]. diffusion: ethyl acetate [c]=>[e], no gene assigned.
- fecosterol [cytoplasm] ⇌ fecosterol[endoplasmic reticulum]. diffusion: fecosterol [c]<=>[r], no gene assigned.
- G00006 [cytoplasm] ⇌ G00006[endoplasmic reticulum]. diffusion: G00006 [c]<=>[r], no gene assigned.
- G00009 [cytoplasm] ⇌ G00009[endoplasmic reticulum]. diffusion: G00009 [c]<=>[r], no gene assigned.
- G10617 [cytoplasm] ⇌ G10617[endoplasmic reticulum]. diffusion: G10617 [c]<=>[r], no gene assigned.
- glutathione disulfide [extracellular] → glutathione disulfide [cytoplasm]. diffusion: glutathione disulfide[e]=>[c], no gene assigned.
- glutathione [extracellular] → glutathione [cytoplasm]. diffusion: glutathione[e]=>[c], encoded by KLMA_20004.
- glycolaldehyde [extracellular] ⇌ glycolaldehyde [cytoplasm]. diffusion: glycolaldehyde [e]<=>[c], no gene assigned.
- glyoxylate [cytoplasm] ⇌ glyoxylate [extracellular]. diffusion: glyoxylate[c]<=>[e], no gene assigned.
- GTP [cytoplasm] → GTP [mitochondrion]. diffusion: GTP [c]<=>[m], encoded by KLMA_60040.
- GTP [mitochondrion] → GTP [cytoplasm]. diffusion: GTP [c]<=>[m], encoded by KLMA_60040.
- GTP [mitochondrion] → GTP [cytoplasm]. diffusion: GTP [m]=>[c], encoded by KLMA_30208.
- 2 H+ [cytoplasm] → 2 H+ [extracellular]. diffusion: H+ [c]=>[e], encoded by KLMA_90003.
- H+ [cytoplasm] → H+ [extracellular]. diffusion: H+ [e]<=>[c], encoded by KLMA_20691.
- H+ [extracellular] → H+ [cytoplasm]. diffusion: H+ [e]<=>[c], encoded by KLMA_20691.
- H+ [cytoplasm] → H+ [extracellular]. diffusion: H+ [e]<=>[c], encoded by KLMA_20459.
- H+ [extracellular] → H+ [cytoplasm]. diffusion: H+ [e]<=>[c], encoded by KLMA_20459.
- H+ [cytoplasm] → H+ [extracellular]. diffusion: H+ [e]<=>[c], encoded by KLMA_80367.
- H+ [extracellular] → H+ [cytoplasm]. diffusion: H+ [e]<=>[c], encoded by KLMA_80367.
- H+ [cytoplasm] → H+ [extracellular]. diffusion: H+ [e]<=>[c], encoded by KLMA_50592.
- H+ [extracellular] → H+ [cytoplasm]. diffusion: H+ [e]<=>[c], encoded by KLMA_50592.
- H+ [cytoplasm] → H+ [extracellular]. diffusion: H+ [e]<=>[c], encoded by KLMA_10712.
- H+ [extracellular] → H+ [cytoplasm]. diffusion: H+ [e]<=>[c], encoded by KLMA_10712.
- H+ [cytoplasm] → H+ [extracellular]. diffusion: H+ [e]<=>[c], encoded by KLMA_50274.
- H+ [extracellular] → H+ [cytoplasm]. diffusion: H+ [e]<=>[c], encoded by KLMA_50274.
- H2O [extracellular] → H2O [cytoplasm]. diffusion: H2O [e]<=>[c], encoded by KLMA_30348.
- H2O [cytoplasm] → H2O [extracellular]. diffusion: H2O [e]<=>[c], encoded by KLMA_30348.
- H2O [extracellular] → H2O [cytoplasm]. diffusion: H2O [e]<=>[c], encoded by KLMA_50447.
- H2O [cytoplasm] → H2O [extracellular]. diffusion: H2O [e]<=>[c], encoded by KLMA_50447.
- H2O [mitochondrion] ⇌ H2O [cytoplasm]. diffusion: H2O [m]<=>[c], no gene assigned.
- isoamyl acetate [cytoplasm] ⇌ isoamyl acetate [extracellular]. diffusion: isoamyl acetate[c]<=>[e], no gene assigned.
- isoamylol [cytoplasm] ⇌ isoamylol [extracellular]. diffusion: isoamylol [c]<=>[e], no gene assigned.
- isoamylol [cytoplasm] ⇌ isoamylol [mitochondrion]. diffusion: isoamylol[c]<=>[m], no gene assigned.
- isobutanol [cytoplasm] ⇌ isobutanol [extracellular]. diffusion: isobutanol[c]<=>[e], no gene assigned.
- isobutanol [cytoplasm] ⇌ isobutanol [mitochondrion]. diffusion: isobutanol[c]<=>[m], no gene assigned.
- isobutyl acetate [cytoplasm] → isobutyl acetate [extracellular]. diffusion: isobutyl acetate [c]=>[e], no gene assigned.
- isobutyraldehyde [cytoplasm] ⇌ isobutyraldehyde [extracellular]. diffusion: isobutyraldehyde [c]<=>[e], no gene assigned.
- L-arabinitol [extracellular] ⇌ L-arabinitol [cytoplasm]. diffusion: L-arabinitol[e]<=>[c], no gene assigned.
- L-glucitol [extracellular] ⇌ L-glucitol [cytoplasm]. diffusion: L-glucitol[e]<=>[c], no gene assigned.
- L-glycine [mitochondrion] ⇌ L-glycine [cytoplasm]. diffusion: L-glycine [m]<=>[c], no gene assigned.
- ATP [cytoplasm] + H2O [cytoplasm] + L-glycine [cytoplasm] → H+ [cytoplasm] + ADP [cytoplasm] + phosphate [cytoplasm] + L-glycine [extracellular]. active diffusion: L-glycine [c]=>[e], encoded by KLMA_20471.
- ATP [cytoplasm] + H2O [cytoplasm] + L-glycine [extracellular] → H+ [cytoplasm] + ADP [cytoplasm] + phosphate [cytoplasm] + L-glycine [cytoplasm]. active diffusion: L-glycine [e]=>[c], encoded by KLMA_10655.
- ATP [cytoplasm] + H2O [cytoplasm] + L-glycine [cytoplasm] → H+ [cytoplasm] + ADP [cytoplasm] + phosphate [cytoplasm] + L-glycine [extracellular]. active diffusion: L-glycine [c]=>[e], encoded by KLMA_10655.
- ATP [cytoplasm] + H2O [cytoplasm] + L-glycine [extracellular] → H+ [cytoplasm] + ADP [cytoplasm] + phosphate [cytoplasm] + L-glycine [cytoplasm]. active diffusion: L-glycine [e]=>[c], encoded by KLMA_40244.
- ATP [cytoplasm] + H2O [cytoplasm] + L-glycine [cytoplasm] → H+ [cytoplasm] + ADP [cytoplasm] + phosphate [cytoplasm] + L-glycine [extracellular]. active diffusion: L-glycine [c]=>[e], encoded by KLMA_40244.
- ATP [cytoplasm] + H2O [cytoplasm] + L-glycine [extracellular] → H+ [cytoplasm] + ADP [cytoplasm] + phosphate [cytoplasm] + L-glycine [cytoplasm]. active diffusion: L-glycine [e]=>[c], encoded by KLMA_40245.
- ATP [cytoplasm] + H2O [cytoplasm] + L-glycine [cytoplasm] → H+ [cytoplasm] + ADP [cytoplasm] + phosphate [cytoplasm] + L-glycine [extracellular]. active diffusion: L-glycine [c]=>[e], encoded by KLMA_40245.
- ATP [cytoplasm] + H2O [cytoplasm] + L-glycine [extracellular] → H+ [cytoplasm] + ADP [cytoplasm] + phosphate [cytoplasm] + L-glycine [cytoplasm]. active diffusion: L-glycine [e]=>[c], encoded by KLMA_10653.
- ATP [cytoplasm] + H2O [cytoplasm] + L-glycine [cytoplasm] → H+ [cytoplasm] + ADP [cytoplasm] + phosphate [cytoplasm] + L-glycine [extracellular]. active diffusion: L-glycine [c]=>[e], encoded by KLMA_10653.
- H+ [extracellular] + L-glycine [extracellular] → H+ [cytoplasm] + L-glycine [cytoplasm]. symport: H+, L-glycine [e]=>[c], encoded by KLMA_50040.
- L-glycine [cytoplasm] + H+ [extracellular] → H+ [cytoplasm] + L-glycine [extracellular]. antiport: H+ vs L-glycine [e]<=>[c], encoded by KLMA_30001.
- H+ [extracellular] + L-glycine [extracellular] → H+ [cytoplasm] + L-glycine [cytoplasm]. symport: H+, L-glycine [e]=>[c], encoded by KLMA_20833.
- L-glycine [cytoplasm] + H+ [extracellular] → H+ [cytoplasm] + L-glycine [extracellular]. antiport: H+ vs L-glycine [e]<=>[c], encoded by KLMA_50001.
- H+ [extracellular] + L-glycine [extracellular] → H+ [cytoplasm] + L-glycine [cytoplasm]. symport: H+, L-glycine [e]=>[c], encoded by KLMA_50637.
- L-glycine [cytoplasm] + H+ [extracellular] → H+ [cytoplasm] + L-glycine [extracellular]. antiport: H+ vs L-glycine [e]<=>[c], encoded by KLMA_50327.
- H+ [extracellular] + L-glycine [extracellular] → H+ [cytoplasm] + L-glycine [cytoplasm]. symport: H+, L-glycine [e]=>[c], encoded by KLMA_10106.
- L-glycine [cytoplasm] + H+ [extracellular] → H+ [cytoplasm] + L-glycine [extracellular]. antiport: H+ vs L-glycine [e]<=>[c], encoded by KLMA_60558.
- H+ [extracellular] + L-glycine [extracellular] → H+ [cytoplasm] + L-glycine [cytoplasm]. symport: H+, L-glycine [e]=>[c], encoded by KLMA_60074.
- L-glycine [cytoplasm] + H+ [extracellular] → H+ [cytoplasm] + L-glycine [extracellular]. antiport: H+ vs L-glycine [e]<=>[c], encoded by KLMA_70001.
- H+ [extracellular] + L-glycine [extracellular] → H+ [cytoplasm] + L-glycine [cytoplasm]. symport: H+, L-glycine [e]=>[c], encoded by KLMA_10394.
- L-glycine [cytoplasm] + H+ [extracellular] → H+ [cytoplasm] + L-glycine [extracellular]. antiport: H+ vs L-glycine [e]<=>[c], encoded by KLMA_20366.
- H+ [extracellular] + L-glycine [extracellular] → H+ [cytoplasm] + L-glycine [cytoplasm]. symport: H+, L-glycine [e]=>[c], encoded by KLMA_10071.
- L-glycine [cytoplasm] + H+ [extracellular] → H+ [cytoplasm] + L-glycine [extracellular]. antiport: H+ vs L-glycine [e]<=>[c], encoded by KLMA_30073.
- H+ [extracellular] + L-glycine [extracellular] → H+ [cytoplasm] + L-glycine [cytoplasm]. symport: H+, L-glycine [e]=>[c], encoded by KLMA_80054.
- L-glycine [cytoplasm] + H+ [extracellular] → H+ [cytoplasm] + L-glycine [extracellular]. antiport: H+ vs L-glycine [e]<=>[c], encoded by KLMA_80416.
- H+ [extracellular] + L-glycine [extracellular] → H+ [cytoplasm] + L-glycine [cytoplasm]. symport: H+, L-glycine [e]=>[c], encoded by KLMA_30509.
- L-glycine [cytoplasm] + H+ [extracellular] → H+ [cytoplasm] + L-glycine [extracellular]. antiport: H+ vs L-glycine [e]<=>[c], encoded by KLMA_50233.
- H+ [extracellular] + L-glycine [extracellular] → H+ [cytoplasm] + L-glycine [cytoplasm]. symport: H+, L-glycine [e]=>[c], encoded by KLMA_10107.
- L-glycine [cytoplasm] + H+ [extracellular] → H+ [cytoplasm] + L-glycine [extracellular]. antiport: H+ vs L-glycine [e]<=>[c], encoded by KLMA_30276.
- H+ [extracellular] + L-glycine [extracellular] → H+ [cytoplasm] + L-glycine [cytoplasm]. symport: H+, L-glycine [e]=>[c], encoded by KLMA_80416.
- L-glycine [cytoplasm] + H+ [extracellular] → H+ [cytoplasm] + L-glycine [extracellular]. antiport: H+ vs L-glycine [e]<=>[c], encoded by KLMA_80174.
- H+ [extracellular] + L-glycine [extracellular] → H+ [cytoplasm] + L-glycine [cytoplasm]. symport: H+, L-glycine [e]=>[c], encoded by KLMA_70214.
- L-glycine [cytoplasm] + H+ [extracellular] → H+ [cytoplasm] + L-glycine [extracellular]. antiport: H+ vs L-glycine [e]<=>[c], encoded by KLMA_40096.
- H+ [extracellular] + L-glycine [extracellular] → H+ [cytoplasm] + L-glycine [cytoplasm]. symport: H+, L-glycine [e]=>[c], encoded by KLMA_30017.
- L-glycine [cytoplasm] + H+ [extracellular] → H+ [cytoplasm] + L-glycine [extracellular]. antiport: H+ vs L-glycine [e]<=>[c], encoded by KLMA_20544.
- H+ [extracellular] + L-glycine [extracellular] → H+ [cytoplasm] + L-glycine [cytoplasm]. symport: H+, L-glycine [e]=>[c], encoded by KLMA_60221.
- L-glycine [cytoplasm] + H+ [extracellular] → H+ [cytoplasm] + L-glycine [extracellular]. antiport: H+ vs L-glycine [e]<=>[c], encoded by KLMA_20151.
- H+ [extracellular] + L-glycine [extracellular] → H+ [cytoplasm] + L-glycine [cytoplasm]. symport: H+, L-glycine [e]=>[c], encoded by KLMA_50232.
- L-glycine [cytoplasm] + H+ [extracellular] → H+ [cytoplasm] + L-glycine [extracellular]. antiport: H+ vs L-glycine [e]<=>[c], encoded by KLMA_40084.
- H+ [extracellular] + L-glycine [extracellular] → H+ [cytoplasm] + L-glycine [cytoplasm]. symport: H+, L-glycine [e]=>[c], encoded by KLMA_30352.
- L-glycine [cytoplasm] + H+ [extracellular] → H+ [cytoplasm] + L-glycine [extracellular]. antiport: H+ vs L-glycine [e]<=>[c], encoded by KLMA_50139.
- H+ [extracellular] + L-glycine [extracellular] → H+ [cytoplasm] + L-glycine [cytoplasm]. symport: H+, L-glycine [e]=>[c], encoded by KLMA_50507.
- L-glycine [cytoplasm] + H+ [extracellular] → H+ [cytoplasm] + L-glycine [extracellular]. antiport: H+ vs L-glycine [e]<=>[c], encoded by KLMA_10519.
- H+ [extracellular] + L-glycine [extracellular] → H+ [cytoplasm] + L-glycine [cytoplasm]. symport: H+, L-glycine [e]=>[c], encoded by KLMA_10532.
- L-glycine [cytoplasm] + H+ [extracellular] → H+ [cytoplasm] + L-glycine [extracellular]. antiport: H+ vs L-glycine [e]<=>[c], encoded by KLMA_10008.
- H+ [extracellular] + L-glycine [extracellular] → H+ [cytoplasm] + L-glycine [cytoplasm]. symport: H+, L-glycine [e]=>[c], encoded by KLMA_10386.
- L-glycine [cytoplasm] + H+ [extracellular] → H+ [cytoplasm] + L-glycine [extracellular]. antiport: H+ vs L-glycine [e]<=>[c], encoded by KLMA_10010.
- H+ [extracellular] + L-glycine [extracellular] → H+ [cytoplasm] + L-glycine [cytoplasm]. symport: H+, L-glycine [e]=>[c], encoded by KLMA_70384.
- L-glycine [cytoplasm] + H+ [extracellular] → H+ [cytoplasm] + L-glycine [extracellular]. antiport: H+ vs L-glycine [e]<=>[c], encoded by KLMA_40087.
- H+ [extracellular] + L-glycine [extracellular] → H+ [cytoplasm] + L-glycine [cytoplasm]. symport: H+, L-glycine [e]=>[c], encoded by KLMA_80006.
- L-glycine [cytoplasm] + H+ [extracellular] → H+ [cytoplasm] + L-glycine [extracellular]. antiport: H+ vs L-glycine [e]<=>[c], encoded by KLMA_10789.
- H+ [extracellular] + L-glycine [extracellular] → H+ [cytoplasm] + L-glycine [cytoplasm]. symport: H+, L-glycine [e]=>[c], encoded by KLMA_80007.
- L-glycine [cytoplasm] + H+ [extracellular] → H+ [cytoplasm] + L-glycine [extracellular]. antiport: H+ vs L-glycine [e]<=>[c], encoded by KLMA_40627.
- H+ [extracellular] + L-glycine [extracellular] → H+ [cytoplasm] + L-glycine [cytoplasm]. symport: H+, L-glycine [e]=>[c], encoded by KLMA_10102.
- L-glycine [cytoplasm] + H+ [extracellular] → H+ [cytoplasm] + L-glycine [extracellular]. antiport: H+ vs L-glycine [e]<=>[c], encoded by KLMA_80071.
- H+ [extracellular] + L-glycine [extracellular] → H+ [cytoplasm] + L-glycine [cytoplasm]. symport: H+, L-glycine [e]=>[c], encoded by KLMA_60557.
- L-glycine [cytoplasm] + H+ [extracellular] → H+ [cytoplasm] + L-glycine [extracellular]. antiport: H+ vs L-glycine [e]<=>[c], encoded by KLMA_10009.
- H+ [extracellular] + L-glycine [extracellular] → H+ [cytoplasm] + L-glycine [cytoplasm]. symport: H+, L-glycine [e]=>[c], encoded by KLMA_70424.
- L-glycine [cytoplasm] → L-glycine [extracellular]. diffusion: L-glycine [c]=>[e], encoded by KLMA_40152.
- H+ [extracellular] + L-glycine [extracellular] → H+ [cytoplasm] + L-glycine [cytoplasm]. symport: H+, L-glycine [e]=>[c], encoded by KLMA_80233.
- L-glycine [cytoplasm] → L-glycine [extracellular]. diffusion: L-glycine [c]=>[e], encoded by KLMA_10689.
- H+ [extracellular] + L-glycine [extracellular] → H+ [cytoplasm] + L-glycine [cytoplasm]. symport: H+, L-glycine [e]=>[c], encoded by KLMA_70152.
- L-glycine [cytoplasm] → L-glycine [extracellular]. diffusion: L-glycine [c]=>[e], encoded by KLMA_50112.
- H+ [extracellular] + L-glycine [extracellular] → H+ [cytoplasm] + L-glycine [cytoplasm]. symport: H+, L-glycine [e]=>[c], encoded by KLMA_80122.
- L-glycine [cytoplasm] → L-glycine [extracellular]. diffusion: L-glycine [c]=>[e], encoded by KLMA_70218.
- H+ [extracellular] + L-glycine [extracellular] → H+ [cytoplasm] + L-glycine [cytoplasm]. symport: H+, L-glycine [e]=>[c], encoded by KLMA_40123.
- L-glycine [cytoplasm] → L-glycine [extracellular]. diffusion: L-glycine [c]=>[e], encoded by KLMA_10527.
- H+ [extracellular] + L-glycine [extracellular] → H+ [cytoplasm] + L-glycine [cytoplasm]. symport: H+, L-glycine [e]=>[c], encoded by KLMA_10005.
- L-glycine [cytoplasm] → L-glycine [extracellular]. diffusion: L-glycine [c]=>[e], encoded by KLMA_80235.
- H+ [cytoplasm] + L-glycine [extracellular] → L-glycine [cytoplasm] + H+ [extracellular]. antiport: H+ vs L-glycine [e]<=>[c], encoded by KLMA_30001.
- H+ [cytoplasm] + L-glycine [extracellular] → L-glycine [cytoplasm] + H+ [extracellular]. antiport: H+ vs L-glycine [e]<=>[c], encoded by KLMA_50001.
- H+ [cytoplasm] + L-glycine [extracellular] → L-glycine [cytoplasm] + H+ [extracellular]. antiport: H+ vs L-glycine [e]<=>[c], encoded by KLMA_50327.
- H+ [cytoplasm] + L-glycine [extracellular] → L-glycine [cytoplasm] + H+ [extracellular]. antiport: H+ vs L-glycine [e]<=>[c], encoded by KLMA_60558.
- H+ [cytoplasm] + L-glycine [extracellular] → L-glycine [cytoplasm] + H+ [extracellular]. antiport: H+ vs L-glycine [e]<=>[c], encoded by KLMA_70001.
- H+ [cytoplasm] + L-glycine [extracellular] → L-glycine [cytoplasm] + H+ [extracellular]. antiport: H+ vs L-glycine [e]<=>[c], encoded by KLMA_20366.
- H+ [cytoplasm] + L-glycine [extracellular] → L-glycine [cytoplasm] + H+ [extracellular]. antiport: H+ vs L-glycine [e]<=>[c], encoded by KLMA_30073.
- H+ [cytoplasm] + L-glycine [extracellular] → L-glycine [cytoplasm] + H+ [extracellular]. antiport: H+ vs L-glycine [e]<=>[c], encoded by KLMA_80416.
- H+ [cytoplasm] + L-glycine [extracellular] → L-glycine [cytoplasm] + H+ [extracellular]. antiport: H+ vs L-glycine [e]<=>[c], encoded by KLMA_50233.
- H+ [cytoplasm] + L-glycine [extracellular] → L-glycine [cytoplasm] + H+ [extracellular]. antiport: H+ vs L-glycine [e]<=>[c], encoded by KLMA_30276.
- H+ [cytoplasm] + L-glycine [extracellular] → L-glycine [cytoplasm] + H+ [extracellular]. antiport: H+ vs L-glycine [e]<=>[c], encoded by KLMA_80174.
- H+ [cytoplasm] + L-glycine [extracellular] → L-glycine [cytoplasm] + H+ [extracellular]. antiport: H+ vs L-glycine [e]<=>[c], encoded by KLMA_40096.
- H+ [cytoplasm] + L-glycine [extracellular] → L-glycine [cytoplasm] + H+ [extracellular]. antiport: H+ vs L-glycine [e]<=>[c], encoded by KLMA_20544.
- H+ [cytoplasm] + L-glycine [extracellular] → L-glycine [cytoplasm] + H+ [extracellular]. antiport: H+ vs L-glycine [e]<=>[c], encoded by KLMA_20151.
- H+ [cytoplasm] + L-glycine [extracellular] → L-glycine [cytoplasm] + H+ [extracellular]. antiport: H+ vs L-glycine [e]<=>[c], encoded by KLMA_40084.
- H+ [cytoplasm] + L-glycine [extracellular] → L-glycine [cytoplasm] + H+ [extracellular]. antiport: H+ vs L-glycine [e]<=>[c], encoded by KLMA_50139.
- H+ [cytoplasm] + L-glycine [extracellular] → L-glycine [cytoplasm] + H+ [extracellular]. antiport: H+ vs L-glycine [e]<=>[c], encoded by KLMA_10519.
- H+ [cytoplasm] + L-glycine [extracellular] → L-glycine [cytoplasm] + H+ [extracellular]. antiport: H+ vs L-glycine [e]<=>[c], encoded by KLMA_10008.
- H+ [cytoplasm] + L-glycine [extracellular] → L-glycine [cytoplasm] + H+ [extracellular]. antiport: H+ vs L-glycine [e]<=>[c], encoded by KLMA_10010.
- H+ [cytoplasm] + L-glycine [extracellular] → L-glycine [cytoplasm] + H+ [extracellular]. antiport: H+ vs L-glycine [e]<=>[c], encoded by KLMA_40087.
- H+ [cytoplasm] + L-glycine [extracellular] → L-glycine [cytoplasm] + H+ [extracellular]. antiport: H+ vs L-glycine [e]<=>[c], encoded by KLMA_10789.
- H+ [cytoplasm] + L-glycine [extracellular] → L-glycine [cytoplasm] + H+ [extracellular]. antiport: H+ vs L-glycine [e]<=>[c], encoded by KLMA_40627.
- H+ [cytoplasm] + L-glycine [extracellular] → L-glycine [cytoplasm] + H+ [extracellular]. antiport: H+ vs L-glycine [e]<=>[c], encoded by KLMA_80071.
- H+ [cytoplasm] + L-glycine [extracellular] → L-glycine [cytoplasm] + H+ [extracellular]. antiport: H+ vs L-glycine [e]<=>[c], encoded by KLMA_10009.
- L-serine [mitochondrion] ⇌ L-serine [cytoplasm]. diffusion: L-serine [m]<=>[c], no gene assigned.
- L-serine [cytoplasm] + H+ [extracellular] → H+ [cytoplasm] + L-serine [extracellular]. antiport: H+ vs L-serine [e]<=>[c], encoded by KLMA_10532.
- H+ [extracellular] + L-serine [extracellular] → H+ [cytoplasm] + L-serine [cytoplasm]. symport: H+, L-serine [e]=>[c], encoded by KLMA_50040.
- L-serine [cytoplasm] + H+ [extracellular] → H+ [cytoplasm] + L-serine [extracellular]. antiport: H+ vs L-serine [e]<=>[c], encoded by KLMA_40123.
- H+ [extracellular] + L-serine [extracellular] → H+ [cytoplasm] + L-serine [cytoplasm]. symport: H+, L-serine [e]=>[c], encoded by KLMA_20833.
- L-serine [cytoplasm] + H+ [extracellular] → H+ [cytoplasm] + L-serine [extracellular]. antiport: H+ vs L-serine [e]<=>[c], encoded by KLMA_60074.
- H+ [extracellular] + L-serine [extracellular] → H+ [cytoplasm] + L-serine [cytoplasm]. symport: H+, L-serine [e]=>[c], encoded by KLMA_50637.
- L-serine [cytoplasm] + H+ [extracellular] → H+ [cytoplasm] + L-serine [extracellular]. antiport: H+ vs L-serine [e]<=>[c], encoded by KLMA_10394.
- H+ [extracellular] + L-serine [extracellular] → H+ [cytoplasm] + L-serine [cytoplasm]. symport: H+, L-serine [e]=>[c], encoded by KLMA_10106.
- L-serine [cytoplasm] + H+ [extracellular] → H+ [cytoplasm] + L-serine [extracellular]. antiport: H+ vs L-serine [e]<=>[c], encoded by KLMA_10071.
- H+ [extracellular] + L-serine [extracellular] → H+ [cytoplasm] + L-serine [cytoplasm]. symport: H+, L-serine [e]=>[c], encoded by KLMA_60074.
- L-serine [cytoplasm] + H+ [extracellular] → H+ [cytoplasm] + L-serine [extracellular]. antiport: H+ vs L-serine [e]<=>[c], encoded by KLMA_80054.
- H+ [extracellular] + L-serine [extracellular] → H+ [cytoplasm] + L-serine [cytoplasm]. symport: H+, L-serine [e]=>[c], encoded by KLMA_10394.
- L-serine [cytoplasm] + H+ [extracellular] → H+ [cytoplasm] + L-serine [extracellular]. antiport: H+ vs L-serine [e]<=>[c], encoded by KLMA_20366.
- H+ [extracellular] + L-serine [extracellular] → H+ [cytoplasm] + L-serine [cytoplasm]. symport: H+, L-serine [e]=>[c], encoded by KLMA_10071.
- L-serine [cytoplasm] + H+ [extracellular] → H+ [cytoplasm] + L-serine [extracellular]. antiport: H+ vs L-serine [e]<=>[c], encoded by KLMA_30073.
- H+ [extracellular] + L-serine [extracellular] → H+ [cytoplasm] + L-serine [cytoplasm]. symport: H+, L-serine [e]=>[c], encoded by KLMA_80054.
- L-serine [cytoplasm] + H+ [extracellular] → H+ [cytoplasm] + L-serine [extracellular]. antiport: H+ vs L-serine [e]<=>[c], encoded by KLMA_80416.
- H+ [extracellular] + L-serine [extracellular] → H+ [cytoplasm] + L-serine [cytoplasm]. symport: H+, L-serine [e]=>[c], encoded by KLMA_30509.
- L-serine [cytoplasm] + H+ [extracellular] → H+ [cytoplasm] + L-serine [extracellular]. antiport: H+ vs L-serine [e]<=>[c], encoded by KLMA_50232.
- H+ [extracellular] + L-serine [extracellular] → H+ [cytoplasm] + L-serine [cytoplasm]. symport: H+, L-serine [e]=>[c], encoded by KLMA_10107.
- L-serine [cytoplasm] + L-threonine [extracellular] → L-threonine [cytoplasm] + L-serine [extracellular]. antiport: L-serine vs L-threonine [e]<=>[c], encoded by KLMA_20366.
- H+ [extracellular] + L-serine [extracellular] → H+ [cytoplasm] + L-serine [cytoplasm]. symport: H+, L-serine [e]=>[c], encoded by KLMA_30073.
- H+ [extracellular] + L-serine [extracellular] → H+ [cytoplasm] + L-serine [cytoplasm]. symport: H+, L-serine [e]=>[c], encoded by KLMA_70214.
- H+ [extracellular] + L-serine [extracellular] → H+ [cytoplasm] + L-serine [cytoplasm]. symport: H+, L-serine [e]=>[c], encoded by KLMA_80416.
- H+ [extracellular] + L-serine [extracellular] → H+ [cytoplasm] + L-serine [cytoplasm]. symport: H+, L-serine [e]=>[c], encoded by KLMA_30017.
- H+ [extracellular] + L-serine [extracellular] → H+ [cytoplasm] + L-serine [cytoplasm]. symport: H+, L-serine [e]=>[c], encoded by KLMA_60221.
- H+ [extracellular] + L-serine [extracellular] → H+ [cytoplasm] + L-serine [cytoplasm]. symport: H+, L-serine [e]=>[c], encoded by KLMA_50232.
- H+ [extracellular] + L-serine [extracellular] → H+ [cytoplasm] + L-serine [cytoplasm]. symport: H+, L-serine [e]=>[c], encoded by KLMA_30352.
- H+ [extracellular] + L-serine [extracellular] → H+ [cytoplasm] + L-serine [cytoplasm]. symport: H+, L-serine [e]=>[c], encoded by KLMA_50507.
- H+ [extracellular] + L-serine [extracellular] → H+ [cytoplasm] + L-serine [cytoplasm]. symport: H+, L-serine [e]=>[c], encoded by KLMA_10532.
- H+ [extracellular] + L-serine [extracellular] → H+ [cytoplasm] + L-serine [cytoplasm]. symport: H+, L-serine [e]=>[c], encoded by KLMA_10386.
- H+ [extracellular] + L-serine [extracellular] → H+ [cytoplasm] + L-serine [cytoplasm]. symport: H+, L-serine [e]=>[c], encoded by KLMA_70384.
- H+ [extracellular] + L-serine [extracellular] → H+ [cytoplasm] + L-serine [cytoplasm]. symport: H+, L-serine [e]=>[c], encoded by KLMA_80006.
- H+ [extracellular] + L-serine [extracellular] → H+ [cytoplasm] + L-serine [cytoplasm]. symport: H+, L-serine [e]=>[c], encoded by KLMA_10102.
- H+ [extracellular] + L-serine [extracellular] → H+ [cytoplasm] + L-serine [cytoplasm]. symport: H+, L-serine [e]=>[c], encoded by KLMA_80007.
- H+ [extracellular] + L-serine [extracellular] → H+ [cytoplasm] + L-serine [cytoplasm]. symport: H+, L-serine [e]=>[c], encoded by KLMA_60557.
- H+ [extracellular] + L-serine [extracellular] → H+ [cytoplasm] + L-serine [cytoplasm]. symport: H+, L-serine [e]=>[c], encoded by KLMA_70424.
- H+ [extracellular] + L-serine [extracellular] → H+ [cytoplasm] + L-serine [cytoplasm]. symport: H+, L-serine [e]=>[c], encoded by KLMA_80233.
- H+ [extracellular] + L-serine [extracellular] → H+ [cytoplasm] + L-serine [cytoplasm]. symport: H+, L-serine [e]=>[c], encoded by KLMA_70152.